Path2Models BMID000000142777: Pyrimidine metabolism
Organism: Yersinia pestis bv. Medievalis (strain Harbin 35)
72 reactions and 50 genes.
The model assigns no subsystems; reactions are grouped by the KEGG pathway of their KEGG reaction, so a group may be only a fragment of its pathway. Arrows are two-way because the pipeline did not curate directions.

reaction | equation | compartment | EC | gene rule | PMID
ATP:UMP phosphotransferase | UDP + ADP ⇌ ATP + UMP(2-) | intracellular | 2.7.4.14, 2.7.4.22, 2.7.4.25, 2.7.4.4 | YPC_1085 or YPC_2780 | -
UMP:diphosphate phospho-alpha-D-ribosyltransferase | uracil + 5-phosphoribosyl diphosphate ⇌ diphosphate(3-) + UMP(2-) | intracellular | 2.4.2.9 | YPC_1296 | -
Orotidine-5'-phosphate:diphosphate phospho-alpha-D-ribosyl-transferase | orotate + 5-phosphoribosyl diphosphate ⇌ diphosphate(3-) + orotidine 5'-phosphate(3-) | intracellular | 2.4.2.10 | YPC_0205 | -
orotidine-5'-phosphate carboxy-lyase (UMP-forming) | H(+) + orotidine 5'-phosphate(3-) ⇌ CO(2) + UMP(2-) | intracellular | 4.1.1.23 | YPC_1857 | -
ATP:uridine 5'-phosphotransferase | H(+) + ADP + UMP(2-) ⇌ uridine + ATP | intracellular | 2.7.1.48 | YPC_2628 | -
UTP:uridine 5'-phosphotransferase | 2 H(+) + UDP + UMP(2-) ⇌ UTP (3-) + uridine | intracellular | 2.7.1.48 | YPC_2628 | -
GTP:uridine 5'-phosphotransferase | H(+) + uridine + GTP ⇌ H(+) + GDP(2-) + UMP(2-) | intracellular | 2.7.1.48 | YPC_2628 | -
GTP:cytidine 5'-phosphotransferase | H(+) + cytidine + GTP ⇌ H(+) + GDP(2-) + CMP | intracellular | 2.7.1.-, 2.7.1.48 | YPC_2628 | -
ITP:uridine 5'-phosphotransferase | 2 H(+) + UMP(2-) + IDP ⇌ uridine + ITP(3-) | intracellular | 2.7.1.48 | YPC_2628 | -
ITP:cytidine 5'-phosphotransferase | 2 H(+) + CMP + IDP ⇌ cytidine + ITP(3-) | intracellular | 2.7.1.48 | YPC_2628 | -
ATP:cytidine 5'-phosphotransferase | H(+) + CMP + ADP ⇌ ATP + cytidine | intracellular | 2.7.1.-, 2.7.1.48, 2.7.1.76 | YPC_2628 | -
UTP:cytidine 5'-phosphotransferase | 2 H(+) + UDP + CMP ⇌ UTP (3-) + cytidine | intracellular | 2.7.1.48 | YPC_2628 | -
dATP:cytidine 5'-phosphotransferase | H(+) + CMP + dADP ⇌ dATP + cytidine | intracellular | 2.7.1.48 | YPC_2628 | -
dGTP:cytidine 5'-phosphotransferase | 2 H(+) + CMP + dGDP ⇌ cytidine + dGTP(3-) | intracellular | 2.7.1.48 | YPC_2628 | -
dTTP:cytidine 5'-phosphotransferase | 2 H(+) + dTDP + CMP ⇌ cytidine + dTTP(3-) | intracellular | 2.7.1.48 | YPC_2628 | -
dCTP:cytidine 5'-phosphotransferase | 2 H(+) + CMP + dCDP ⇌ cytidine + dCTP(3-) | intracellular | 2.7.1.48 | YPC_2628 | -
dUTP:cytidine 5'-phosphotransferase | 2 H(+) + CMP + dUDP ⇌ cytidine + dUTP(3-) | intracellular | 2.7.1.48 | YPC_2628 | -
Cytidine-5'-monophosphate phosphohydrolase | H2O + CMP ⇌ cytidine + phosphate | intracellular | 3.1.3.1, 3.1.3.2, 3.1.3.5 | YPC_1554 or YPC_3677 | -
Cytidine aminohydrolase | H(+) + H2O + cytidine ⇌ NH4(+) + uridine | intracellular | 3.5.4.5 | YPC_2641 | -
CTP aminohydrolase | H(+) + H2O + CTP(3-) ⇌ UTP (3-) + NH4(+) | intracellular | 3.5.4.13 | YPC_2627 | -
UTP:ammonia ligase (ADP-forming) | 2 H(+) + CTP(3-) + ADP + phosphate ⇌ UTP (3-) + NH4(+) + ATP | intracellular | 6.3.4.2 | YPC_3701 | -
Cytosine aminohydrolase | H(+) + H2O + cytosine ⇌ NH4(+) + uracil | intracellular | 3.5.4.1 | YPC_0100 | -
dCTP aminohydrolase | H(+) + H2O + dCTP(3-) ⇌ NH4(+) + dUTP(3-) | intracellular | 3.5.4.13, 3.5.4.14 | YPC_2627 | -
dUTP:uridine 5'-phosphotransferase | 2 H(+) + dUDP + UMP(2-) ⇌ uridine + dUTP(3-) | intracellular | 2.7.1.48 | YPC_2628 | -
2'-Deoxyuridine 5'-triphosphate:oxydized-thioredoxin 2'-oxidoreductase | thioredoxin disulfide + H2O + dUTP(3-) ⇌ UTP (3-) + thioredoxin | intracellular | 1.17.4.2 | YPC_3791 | -
2'-Deoxyuridine 5'-diphosphate:oxidized-thioredoxin 2'-oxidoreductase | thioredoxin + UDP ⇌ thioredoxin disulfide + H2O + dUDP | intracellular | 1.17.4.1 | YPC_2995 or YPC_2996 or YPC_3210 or YPC_3211 | -
ATP:dUDP phosphotransferase | H(+) + ATP + dUDP ⇌ dUTP(3-) + ADP | intracellular | 2.7.4.6 | YPC_3073 | -
dUTP nucleotidohydrolase | H2O + dUTP(3-) ⇌ H(+) + diphosphate(3-) + dUMP | intracellular | 3.6.1.19, 3.6.1.23 | YPC_0207 or YPC_0855 | -
ATP:dUMP phosphotransferase | dUDP + ADP ⇌ dUMP + ATP | intracellular | 2.7.4.14, 2.7.4.22, 2.7.4.25, 2.7.4.4, 2.7.4.9, 2.7.4.- | YPC_1704 | -
ATP:deoxyuridine 5'-phosphotransferase | H(+) + dUMP + ADP ⇌ ATP + 2'-deoxyuridine | intracellular | 2.7.1.21, 2.7.1.76 | YPC_2131 | -
Deoxycytidine aminohydrolase | H(+) + H2O + 2'-deoxycytidine ⇌ NH4(+) + 2'-deoxyuridine | intracellular | 3.5.4.14, 3.5.4.5 | YPC_2641 | -
deoxyuridine:orthophosphate 2-deoxy-D-ribosyltransferase | 2'-deoxyuridine + phosphate ⇌ uracil + 2-deoxy-alpha-D-ribose 1-phosphate(2-) | intracellular | 2.4.2.1, 2.4.2.2, 2.4.2.23, 2.4.2.4 | YPC_4151 | -
Uridine:phosphate alpha-D-ribosyltransferase | uridine + phosphate ⇌ uracil + alpha-D-ribose 1-phosphate(2-) | intracellular | 2.4.2.2, 2.4.2.3 | YPC_0453 | -
5-Methylcytosine aminohydrolase | H(+) + H2O + 5-methylcytosine ⇌ NH4(+) + thymine | intracellular | 3.5.4.1 | YPC_0100 | -
5,10-Methylenetetrahydrofolate:dUMP C-methyltransferase | (6R)-5,10-methylenetetrahydrofolate + dUMP ⇌ dTMP + dihydrofolate(2-) | intracellular | 2.1.1.45 | YPC_1044 | -
ATP:dTMP phosphotransferase | dTDP + ADP ⇌ dTMP + ATP | intracellular | 2.7.4.12, 2.7.4.9 | YPC_1704 | -
Thymidylate 5'-phosphohydrolase | H2O + dTMP ⇌ thymidine + phosphate | intracellular | 3.1.3.35, 3.1.3.5 | YPC_1554 or YPC_3677 | -
ATP:thymidine 5'-phosphotransferase | H(+) + dTMP + ADP ⇌ ATP + thymidine | intracellular | 2.7.1.21 | YPC_2131 | -
UTP:RNA uridylyltransferase | diphosphate(3-) + A 3'-phosphopolynucleotide ⇌ UTP (3-) + A 3'-phosphopolynucleotide | intracellular | 2.7.7.48, 2.7.7.52, 2.7.7.6 | YPC_0173 or YPC_0199 or YPC_0505 or YPC_0506 | -
polyribonucleotide:phosphate uridylyltransferase | UDP + A 3'-phosphopolynucleotide ⇌ A 3'-phosphopolynucleotide + phosphate | intracellular | 2.7.7.8 | YPC_3832 | -
CTP:RNA cytidylyltransferase (DNA-directed) | A 3'-phosphopolynucleotide + CTP(3-) ⇌ diphosphate(3-) + A 3'-phosphopolynucleotide | intracellular | 2.7.7.48, 2.7.7.6 | YPC_0173 or YPC_0199 or YPC_0505 or YPC_0506 | -
polyribonucleotide:phosphate cytidylyltransferase | CDP + A 3'-phosphopolynucleotide ⇌ A 3'-phosphopolynucleotide + phosphate | intracellular | 2.7.7.8 | YPC_3832 | -
Deoxycytidine triphosphate:DNA deoxynucleotidyltransferase (DNA-directed) | diphosphate(3-) + DNA ⇌ dCTP(3-) + DNA | intracellular | 2.7.7.7 | YPC_1098 or YPC_1128 or YPC_1705 or YPC_2497 or YPC_3267 or YPC_3403 or YPC_3779 or YPC_4167 or YPC_4238 or YPC_4617 or YPC_4831 | -
dCTP:uridine 5'-phosphotransferase | 2 H(+) + dCDP + UMP(2-) ⇌ uridine + dCTP(3-) | intracellular | 2.7.1.48 | YPC_2628 | -
2'-Deoxyuridine 5'-triphosphate:oxydized-thioredoxin 2'-oxidoreductase | thioredoxin + CTP(3-) ⇌ thioredoxin disulfide + H2O + dCTP(3-) | intracellular | 1.17.4.2 | YPC_3791 | -
ATP:dCDP phosphotransferase | H(+) + ATP + dCDP ⇌ dCTP(3-) + ADP | intracellular | 2.7.4.6 | YPC_3073 | -
NADPH:oxidized-thioredoxin oxidoreductase | H(+) + thioredoxin disulfide + NADPH ⇌ thioredoxin + NADP(+) | intracellular | 1.6.4.5, 1.8.1.9 | YPC_2802 | -
2'-Deoxycytidine diphosphate:oxidized-thioredoxin 2'-oxidoreductase | thioredoxin + CDP ⇌ thioredoxin disulfide + H2O + dCDP | intracellular | 1.17.4.1 | YPC_2995 or YPC_2996 or YPC_3210 or YPC_3211 | -
ATP:dCMP phosphotransferase | dCDP + ADP ⇌ dCMP(2-) + ATP | intracellular | 2.7.4.14, 2.7.4.25, 2.7.4.- | YPC_2780 | -
2'-Deoxycytidine 5'-monophosphate phosphohydrolase | H2O + dCMP(2-) ⇌ 2'-deoxycytidine + phosphate | intracellular | 3.1.3.-, 3.1.3.5 | YPC_1554 or YPC_3677 | -
dCDP nucleotidohydrolase | H2O + dCDP ⇌ H(+) + dCMP(2-) + phosphate | intracellular | 3.6.1.12, 3.6.1.15, 3.6.1.19, 3.6.1.6, 3.6.1.9 | YPC_2780 | -
dATP:uridine 5'-phosphotransferase | H(+) + dADP + UMP(2-) ⇌ dATP + uridine | intracellular | 2.7.1.48 | YPC_2628 | -
dGTP:uridine 5'-phosphotransferase | 2 H(+) + dGDP + UMP(2-) ⇌ uridine + dGTP(3-) | intracellular | 2.7.1.48 | YPC_2628 | -
dTTP:uridine 5'-phosphotransferase | 2 H(+) + dTDP + UMP(2-) ⇌ uridine + dTTP(3-) | intracellular | 2.7.1.48 | YPC_2628 | -
deoxythymidine triphosphate:DNA deoxynucleotidyltransferase (DNA-directed) | diphosphate(3-) + DNA ⇌ dTTP(3-) + DNA | intracellular | 2.7.7.7 | YPC_1098 or YPC_1128 or YPC_1705 or YPC_2497 or YPC_3267 or YPC_3403 or YPC_3779 or YPC_4167 or YPC_4238 or YPC_4617 or YPC_4831 | -
ATP:dTDP phosphotransferase | H(+) + dTDP + ATP ⇌ dTTP(3-) + ADP | intracellular | 2.7.4.6 | YPC_3073 | -
Uridine 5'-monophosphate phosphohydrolase | H2O + UMP(2-) ⇌ uridine + phosphate | intracellular | 3.1.3.1, 3.1.3.2, 3.1.3.25, 3.1.3.31, 3.1.3.5, 3.1.4.16 | YPC_1554 or YPC_3677 | -
Uridine triphosphate pyrophosphohydrolase | H(+) + diphosphate(3-) + UMP(2-) ⇌ UTP (3-) + H2O | intracellular | 3.1.3.31, 3.1.4.1, 3.6.1.19, 3.6.1.23, 3.6.1.8, 3.6.1.9 | YPC_3702 or YPC_0855 | -
ATP:UDP phosphotransferase | H(+) + UDP + ATP ⇌ UTP (3-) + ADP | intracellular | 2.7.4.6 | YPC_3073 | -
UTP:L-glutamine amido-ligase (ADP-forming) | 2 H(+) + CTP(3-) + ADP + L-glutamate + phosphate ⇌ UTP (3-) + H2O + ATP + L-glutamine zwitterion | intracellular | 6.3.4.2 | YPC_3701 | -
hydrogen-carbonate:L-glutamine amido-ligase (ADP-forming, carbamate-phosphorylating) | H2O + 2 ATP + L-glutamine zwitterion + bicarbonate ⇌ 2 H(+) + carbamoyl phosphate(2-) + 2 ADP + L-glutamate + phosphate | intracellular | 6.3.5.5 | YPC_4104 or YPC_4105 | -
carbamoyl-phosphate:L-aspartate carbamoyltransferase | H(+) + N-carbamoyl-L-aspartate(2-) + phosphate ⇌ carbamoyl phosphate(2-) + L-aspartate(1-) | intracellular | 2.1.3.2 | YPC_4302 or YPC_4303 | -
CTP diphosphohydrolase (diphosphate-forming) | H2O + CTP(3-) ⇌ H(+) + diphosphate(3-) + CMP | intracellular | 3.6.1.-, 3.6.1.19, 3.6.1.8 | YPC_3702 | -
UDP-glucose glucophosphohydrolase | H2O + UDP-D-glucose(2-) ⇌ 2 H(+) + UMP(2-) + alpha-D-glucose 1-phosphate(2-) | intracellular | 3.6.1.45, 3.6.1.8, 3.6.1.9 | YPC_3702 | -
(S)-dihydroorotate:fumarate oxidoreductase | orotate + succinate(2-) ⇌ (S)-dihydroorotate + fumarate(2-) | intracellular | 1.3.98.1 | YPC_2747 | -
(S)-dihydroorotate amidohydrolase | H2O + (S)-dihydroorotate ⇌ H(+) + N-carbamoyl-L-aspartate(2-) | intracellular | 3.5.2.3 | YPC_1685 | -
(S)-dihydroorotate:quinone oxidoreductase | orotate + a quinol ⇌ a quinone + (S)-dihydroorotate | intracellular | 1.3.5.2 | YPC_2747 | -
(S)-dihydroorotate:NAD+ oxidoreductase | H(+) + NADH(2-) + orotate ⇌ (S)-dihydroorotate + NAD(+) | intracellular | 1.3.1.14, 1.3.3.2, 1.3.99.11 | YPC_2747 | -
ATP:CDP phosphotransferase | H(+) + CDP + ATP ⇌ CTP(3-) + ADP | intracellular | 2.7.4.3, 2.7.4.6 | YPC_3073 | -
ATP:CMP phosphotransferase | CDP + ADP ⇌ ATP + CMP | intracellular | 2.7.4.14, 2.7.4.25, 2.7.4.3 | YPC_2780 | -
2',3'-Cyclic UMP 3'-nucleotidohydrolase | H2O + 2',3'-cyclic UMP ⇌ H(+) + 3'-UMP | intracellular | 3.1.4.16 | YPC_0598 | -
2',3'-Cyclic CMP 3'-nucleotidohydrolase | H2O + 2',3'-cyclic CMP ⇌ H(+) + 3'-CMP | intracellular | 3.1.4.16 | YPC_0598 | -